Peptidoglycan biosynthesis in Pedobacter heparinus (strain ATCC 13125 / DSM 2366 / NCIB 9290)
Subsystem of Path2Models BMID000000140907, a genome-scale metabolic model of Pedobacter heparinus (strain ATCC 13125 / DSM 2366 / NCIB 9290). It holds 15 reactions and 21 genes.
The model assigns no subsystems; reactions are grouped by the KEGG pathway of their KEGG reaction, so a group may be only a fragment of its pathway. Arrows are two-way because the pipeline did not curate directions.

1. UDP-N-acetylmuramoyl-L-alanyl-D-glutamyl-meso-2,6-diaminoheptanedioate:D-alanyl-D-alanine ligase(ADP-forming) (MNXR5251_i), EC 6.3.2.10, 6.3.2.15
   H(+) + UDP-N-acetylmuramoyl-L-alanyl-D-glutamyl-6-carboxy-L-lysyl-D-alanyl-D-alanine + ADP + phosphate ⇌ UDP-N-acetylmuramoyl-L-alanyl-D-gamma-glutamyl-meso-2,6-diaminoheptanedioate(4-) + ATP + D-alanyl-D-alanine  (intracellular)
   Genes: Phep_0078 or MetaCyc_GHL9_78_MONOMER or MetaCyc_GHL9_3061_MONOMER

2. D-alanine:D-alanine ligase (ADP-forming) (MNXR614_i), EC 6.3.2.4
   H(+) + D-alanyl-D-alanine + ADP + phosphate ⇌ 2 D-alanine zwitterion + ATP  (intracellular)
   Genes: Phep_1847 or MetaCyc_GHL9_1868_MONOMER

3. UDP-N-acetylmuramoyl-L-alanyl-D-glutamyl-L-lysine:alanyl-D-alanine ligase (ADP-forming) (MNXR56012_i), EC 6.3.2.10
   H(+) + ADP + UDP-N-acetyl-alpha-D-muramoyl-L-alanyl-gamma-D-glutamyl-L-lysyl-D-alanyl-D-alanine + phosphate ⇌ ATP + D-alanyl-D-alanine + UDP-N-acetylmuramoyl-L-alanyl-D-gamma-glutamyl-L-lysine(3-)  (intracellular)
   Genes: Phep_0078

4. UDP-N-acetylmuramoyl-L-alanyl-D-glutamate:(L)-meso-2,6-diaminoheptanedioate gamma-ligase (ADP-forming) (MNXR5186_i), EC 6.3.2.13
   H(+) + UDP-N-acetylmuramoyl-L-alanyl-D-gamma-glutamyl-meso-2,6-diaminoheptanedioate(4-) + ADP + phosphate ⇌ ATP + meso-2,6-diaminopimelic acid dizwitterion + UDP-N-acetylmuramoyl-L-alanyl-D-glutamate(4-)  (intracellular)
   Genes: Phep_3330 or MetaCyc_GHL9_3366_MONOMER

5. UDP-N-acetylmuramoyl-L-alanine:D-glutamate ligase(ADP-forming) (MNXR5205_i), EC 6.3.2.9
   H(+) + ADP + phosphate + UDP-N-acetylmuramoyl-L-alanyl-D-glutamate(4-) ⇌ UDP-N-acetylmuramoyl-L-alaninate(3-) + ATP + D-glutamate  (intracellular)
   Genes: Phep_3328 or MetaCyc_GHL9_3364_MONOMER

6. UDP-N-acetylmuramate:L-alanine ligase (ADP-forming) (MNXR55986_i), EC 6.3.2.8
   H(+) + UDP-N-acetylmuramoyl-L-alaninate(3-) + ADP + phosphate ⇌ ATP + L-alanine zwitterion + UDP-N-acetyl-alpha-D-muramate  (intracellular)
   Genes: Phep_3325 or MetaCyc_GHL9_3361_MONOMER

7. UDP-N-acetylmuramate:NADP+ oxidoreductase (MNXR56251_i), EC 1.1.1.158
   H(+) + NADH(2-) + UDP-N-acetyl-3-O-(1-carboxylatovinyl)-alpha-D-glucosamine ⇌ UDP-N-acetyl-alpha-D-muramate + NAD(+)  (intracellular)
   Genes: Phep_3702

8. UDP-N-acetylmuramate:NADP+ oxidoreductase (MNXR55988_i), EC 1.1.1.158
   H(+) + UDP-N-acetyl-3-O-(1-carboxylatovinyl)-alpha-D-glucosamine + NADPH ⇌ NADP(+) + UDP-N-acetyl-alpha-D-muramate  (intracellular)
   Genes: Phep_3702 or MetaCyc_GHL9_3751_MONOMER

9. undecaprenyl-diphosphate phosphohydrolase (MNXR56541_i), EC 3.6.1.27
   H2O + Undecaprenyl diphosphate ⇌ H(+) + ditrans,octacis-undecaprenyl phosphate + phosphate  (intracellular)
   Genes: Phep_3546

10. UDPMurAc(oyl-L-Ala-D-gamma-Glu-L-Lys-D-Ala-D-Ala):undecaprenyl-phosphate phospho-N-acetylmuramoyl-pentapeptide-transferase (MNXR59903_i), EC 2.7.8.13
   undecaprenyldiphosphonato-N-acetylmuramoyl-L-alanyl-D-gamma-glutamyl-L-lysyl-D-alanyl-D-alanine + UMP(2-) ⇌ UDP-N-acetyl-alpha-D-muramoyl-L-alanyl-gamma-D-glutamyl-L-lysyl-D-alanyl-D-alanine + ditrans,octacis-undecaprenyl phosphate  (intracellular)
   Genes: Phep_3329

11. UDP-N-acetylmuramoyl-L-alanyl-gamma-D-glutamyl-meso-2,6-diaminopimeloyl-D-alanyl-D-alanine:undecaprenyl-phosphate phospho-N-acetylmuramoyl-pentapeptide-transferase (MNXR36199_i), EC 2.7.8.13
   UDP-N-acetylmuramoyl-L-alanyl-D-glutamyl-6-carboxy-L-lysyl-D-alanyl-D-alanine + ditrans,octacis-undecaprenyl phosphate ⇌ N-acetylmuramoyl-L-alanyl-D-glutamyl-meso-2,6-diaminopimelyl-D-alanyl-D-alanine-diphosphoundecaprenol + UMP(2-)  (intracellular)
   Genes: Phep_3329 or MetaCyc_GHL9_3365_MONOMER

12. UDP-N-acetyl-D-glucosamine:undecaprenyl-diphospho-N-acetylmuramoyl-L-alanyl-gamma-D-glutamyl-meso-2,6-diaminopimeloyl-D-alanyl-D-alanine 4-beta-N-acetylglucosaminlytransferase (MNXR55985_i), EC 2.4.1.227
   H(+) + N-acetylmuramoyl-L-alanyl-D-glutamyl-meso-2,6-diaminopimelyl-D-alanyl-D-alanine-diphosphoundecaprenyl-N-acetylglucosamine + UDP ⇌ N-acetylmuramoyl-L-alanyl-D-glutamyl-meso-2,6-diaminopimelyl-D-alanyl-D-alanine-diphosphoundecaprenol + UDP-N-acetyl-alpha-D-glucosamine(2-)  (intracellular)
   Genes: Phep_3326 or MetaCyc_GHL9_3362_MONOMER

13. Phosphoenolpyruvate:UDP-N-acetyl-D-glucosamine 1-carboxyvinyl-transferase (MNXR55980_i), EC 2.5.1.7
   UDP-N-acetyl-alpha-D-glucosamine(2-) + phosphoenolpyruvate ⇌ UDP-N-acetyl-3-O-(1-carboxylatovinyl)-alpha-D-glucosamine + phosphate  (intracellular)
   Genes: Phep_1435 or MetaCyc_GHL9_1452_MONOMER

14. UDP-N-acetyl-D-glucosamine:N-acetyl-alpha-D-muramyl(oyl-L-Ala-gamma-D-Glu-L-Lys-D-Ala-D-Ala)-diphosphoundecaprenol 4-beta-N-acetylglucosaminlytransferase (MNXR55984_i), EC 2.4.1.227
   H(+) + undecaprenyldiphosphonato-N-acetyl-(N-acetylglucosaminyl)muramoyl-L-alanyl-gamma-D-glutamyl-L-lysyl-D-alanyl-D-alanine + UDP ⇌ undecaprenyldiphosphonato-N-acetylmuramoyl-L-alanyl-D-gamma-glutamyl-L-lysyl-D-alanyl-D-alanine + UDP-N-acetyl-alpha-D-glucosamine(2-)  (intracellular)
   Genes: Phep_3326 or MetaCyc_GHL9_3362_MONOMER

15. ATP:undecaprenol phosphotransferase (MNXR33795_i), EC 2.7.1.66
   H(+) + ADP + ditrans,octacis-undecaprenyl phosphate ⇌ ATP + di-trans,poly-cis-undecaprenol  (intracellular)
   Genes: MetaCyc_GHL9_3584_MONOMER